A KEGG organism pathway
Organism: Bacillus sp. PGP15 (Prokaryotes > Bacteria > Bacilli > Bacillus)
Genes are placed on KEGG's reference pathway by orthology. The organism may not use every step.
Only part of this genome's gene assignments is listed here.

[Reaction sequence 1 (genes listed for only part of it)]
(1) 2-Oxoglutarate + Enzyme N6-(lipoyl)lysine => [Dihydrolipoyllysine-residue succinyltransferase] S-succinyldihydrolipoyllysine. 2-Oxoglutarate + Thiamin diphosphate <=> 3-Carboxy-1-hydroxypropyl-ThPP + CO2 (R00621, EC 1.2.4.2). Catalysed by 2-oxoglutarate dehydrogenase E1 component: odhA (MU858_06360). Then: 3-Carboxy-1-hydroxypropyl-ThPP + Enzyme N6-(lipoyl)lysine <=> [Dihydrolipoyllysine-residue succinyltransferase] S-succinyldihydrolipoyllysine + Thiamin diphosphate (R03316, EC 1.2.4.2). Catalysed by 2-oxoglutarate dehydrogenase E1 component: odhA. Alternatively: 2-Oxoglutarate + Enzyme N6-(lipoyl)lysine <=> [Dihydrolipoyllysine-residue succinyltransferase] S-succinyldihydrolipoyllysine + CO2 (R01700, EC 1.2.4.2). Catalysed by 2-oxoglutarate dehydrogenase E1 component: odhA.
(2) [Dihydrolipoyllysine-residue succinyltransferase] S-succinyldihydrolipoyllysine <=> Succinyl-CoA + Enzyme N6-(dihydrolipoyl)lysine. Succinyl-CoA + Enzyme N6-(dihydrolipoyl)lysine <=> CoA + [Dihydrolipoyllysine-residue succinyltransferase] S-succinyldihydrolipoyllysine (R02570, EC 2.3.1.61). Catalysed by 2-oxoglutarate dehydrogenase E2 component (dihydrolipoamide succinyltransferase): odhB (MU858_06355).
(3) Enzyme N6-(dihydrolipoyl)lysine <=> Enzyme N6-(lipoyl)lysine. Enzyme N6-(dihydrolipoyl)lysine + NAD+ <=> Enzyme N6-(lipoyl)lysine + NADH + H+ (R07618, EC 1.8.1.4). Catalysed by dihydrolipoyl dehydrogenase: lpdA (MU858_13385), lpdA (MU858_19905), lpdA (MU858_20900).
(4) Succinyl-CoA <=> Succinate. ATP + Succinate + CoA <=> ADP + Orthophosphate + Succinyl-CoA (R00405, EC 6.2.1.5). Catalysed by succinyl-CoA synthetase alpha subunit: sucD (MU858_19230); succinyl-CoA synthetase beta subunit: sucC (MU858_19235).
(5) Succinate <=> Fumarate. Quinone + Succinate <=> Hydroquinone + Fumarate (R02164, EC 1.3.5.1). Catalysed by succinate dehydrogenase iron-sulfur subunit: sdhB (MU858_22975).
(6) Fumarate <=> (S)-Malate. (S)-Malate <=> Fumarate + H2O (R01082, EC 4.2.1.2). Catalysed by fumarate hydratase, class II: fumC (MU858_08630).
(7) (S)-Malate => Oxaloacetate. Reaction R00342 or R00361.

[Reaction sequence 2 (genes listed for only part of it)]
(1) Oxaloacetate + Acetyl-CoA <=> Citrate. Citrate + CoA <=> Acetyl-CoA + H2O + Oxaloacetate (R00351, EC 2.3.3.5). Catalysed by 2-methylcitrate synthase: citZ (MU858_23365).
(2) Citrate <=> Isocitrate. Reaction R01325 then R01900 or R01324.
(3) Isocitrate => 2-Oxoglutarate. Isocitrate + NADP+ <=> Oxalosuccinate + NADPH + H+ (R01899, EC 1.1.1.42). Catalysed by isocitrate dehydrogenase: icd (MU858_23360). Then: Oxalosuccinate <=> 2-Oxoglutarate + CO2 (R00268, EC 1.1.1.42). Catalysed by isocitrate dehydrogenase: icd. Alternatively: Isocitrate + NADP+ <=> 2-Oxoglutarate + CO2 + NADPH + H+ (R00267, EC 1.1.1.42). Catalysed by isocitrate dehydrogenase: icd.

[Further reactions]
  Pyruvate + Thiamin diphosphate => 2-(alpha-Hydroxyethyl)thiamine diphosphate. Pyruvate + Thiamin diphosphate <=> 2-(alpha-Hydroxyethyl)thiamine diphosphate + CO2 (R00014, EC 1.2.4.1). Catalysed by pyruvate dehydrogenase E1 component subunit beta: pdhB (MU858_19915).
  2-(alpha-Hydroxyethyl)thiamine diphosphate + Enzyme N6-(lipoyl)lysine <=> [Dihydrolipoyllysine-residue acetyltransferase] S-acetyldihydrolipoyllysine + Thiamin diphosphate (R03270, EC 1.2.4.1). Catalysed by pyruvate dehydrogenase E1 component subunit beta: pdhB.
  Pyruvate => Oxaloacetate. ATP + Pyruvate + HCO3- <=> ADP + Orthophosphate + Oxaloacetate (R00344, EC 6.4.1.1). Catalysed by pyruvate carboxylase: pyc (MU858_19790).

This pathway is Citrate cycle (TCA cycle) - Bacillus sp. PGP15.
KEGG pathway bapp00020
Class: Metabolism > Carbohydrate metabolism

[Modules complete in this genome]
  Citrate cycle, first carbon oxidation, oxaloacetate => 2-oxoglutarate (M00010)
  Citrate cycle, second carbon oxidation, 2-oxoglutarate => oxaloacetate (M00011)
  Gluconeogenesis, oxaloacetate => fructose-6P (M00003)
  Methylcitrate cycle (M00982)
